One subsystem of AGORA2 Enterococcus casseliflavus EC10, a genome-scale metabolic model of Enterococcus casseliflavus EC10, version 2.01: 14 reactions and 24 genes.

reaction | equation | compartment | EC | gene rule | PMID
aspartate kinase, irreversible | L-aspartate + ATP => 4-Phospho-L-aspartate + ADP | cytosol | - | 565654.4.555.peg | -
aspartate-semialdehyde dehydrogenase | L-Aspartate 4-semialdehyde + Nicotinamide adenine dinucleotide phosphate + hydrogenphosphate <=> 4-Phospho-L-aspartate + proton + Nicotinamide adenine dinucleotide phosphate - reduced | cytosol | 1.2.1.11 | 565654.4.2053_2.peg | -
choline dehydrogenase | Choline + Nicotinamide adenine dinucleotide => betaine aldehyde + proton + Nicotinamide adenine dinucleotide - reduced | cytosol | 1.1.1.-, 1.1.1.1 | WP_050759609.1 or P0G38_RS03100 [WP_005228431.1] or ECAG_RS06280 or WP_034868556.1 or WP_005229982.1 or ECAG_RS14125 or WP_005225479.1 or ECAG_RS12005 or WP_034869045.1 or ECAG_RS11060 | -
L-Serine hydro-lyase (adding homocysteine) | Hydrogen sulfide + L-serine => L-cysteine + Water | cytosol | - | ECAG_RS03945 | -
glycine cleavage complex | S-Aminomethyldihydrolipoylprotein + 5,6,7,8-Tetrahydrofolate => Dihydrolipolprotein + 5,10-Methylenetetrahydrofolate + Ammonium | cytosol | 2.1.2.10 | (ECAG_RS09515 and unknown gene) or (WP_005230028.1 or ECAG_RS14245) | -
glycine-cleavage complex | Dihydrolipolprotein + Nicotinamide adenine dinucleotide => proton + Lipoylprotein + Nicotinamide adenine dinucleotide - reduced | cytosol | 1.8.1.4 | (ECAG_RS09515 and unknown genes and ECAG_RS09515) | -
Glycine Hydroxymethyltransferase, Reversible | L-serine + 5,6,7,8-Tetrahydrofolate <=> Glycine + Water + 5,10-Methylenetetrahydrofolate | cytosol | 2.1.2.1 | 565654.4.1889.peg | -
homoserine dehydrogenase (NADH) | L-homoserine + Nicotinamide adenine dinucleotide <=> L-Aspartate 4-semialdehyde + proton + Nicotinamide adenine dinucleotide - reduced | cytosol | 1.1.1.3 | 565654.4.139.peg | -
homoserine dehydrogenase (NADPH) | L-homoserine + Nicotinamide adenine dinucleotide phosphate <=> L-Aspartate 4-semialdehyde + proton + Nicotinamide adenine dinucleotide phosphate - reduced | cytosol | 1.1.1.3 | 565654.4.139.peg | -
homoserine kinase | ATP + L-homoserine => ADP + proton + O-phosphonato-L-homoserine(2-) | cytosol | 2.7.1.39 | 565654.4.141_6.peg | -
Threonine Synthase | Water + O-phosphonato-L-homoserine(2-) => hydrogenphosphate + L-threonine | cytosol | 4.2.3.1 | 565654.4.140.peg | -
L-Threonine Deaminase | L-threonine => 2-Oxobutanoate + Ammonium | cytosol | 4.3.1.19 | 565654.4.2518_3.peg or 565654.4.2740_2.peg | -
Phosphoserine Transaminase | 3-phosphonatooxypyruvate(3-) + L-glutamate => 2-Oxoglutarate + O-Phospho-L-serine | cytosol | 2.6.1.52 | 565654.4.2046_2.peg | -
serine-pyruvate aminotransferase | Pyruvate + L-serine <=> L-alanine + 3-hydroxypyruvate | cytosol | 2.6.1.51 | ECAG_RS01220 and ECAG_RS01220 | -

Subsystem: Glycine, serine, alanine, and threonine metabolism